Pathway: Pertussis - Burkholderia mallei SAVP1
KEGG pathway bmv05133
Organism: Burkholderia mallei SAVP1 (Prokaryotes > Bacteria > Betaproteobacteria > Burkholderia)
Genes are placed on KEGG's reference pathway by orthology. The organism may not use every step.
Class: Human Diseases > Infectious disease: bacterial

## Interactions and regulation (reference wiring, genes placed by orthology)
Key: -> activation, -| inhibition, => induced expression, =| repressed expression, --- binding, -+- dissociation, ..> indirect effect, -/- lost interaction, ... state change.
BMASAVP1_A1652 [fimA]/BMASAVP1_A1655 [fimA] is linked to Heparin (relation type not given)
BMASAVP1_1614 [fhaB] is linked to Glycolipid (relation type not given)

## Genes
BMASAVP1_A1652: fimbrial protein [K07345]
BMASAVP1_A1655: FimA [K07345]
BMASAVP1_A1399: fimbrial usher protein [K07347]
BMASAVP1_A1654: fimbrial biogenesis outer membrane usher protein [K07347]
BMASAVP1_A2294: fimbrial usher protein [K07347]
BMASAVP1_0370: putative outer membrane protein TolC [K12340]
BMASAVP1_A0046: type I secretion outer membrane protein, TolC family [K12340]
BMASAVP1_1614: hemagglutinin, homlog [K15125]
